Metabolic pathways - Methanobacterium ferruginis (part 2 of 3)
KEGG pathway mfeg01100
Organism: Methanobacterium ferruginis (Prokaryotes > Archaea > Methanobacteriota > Methanobacterium)
Projected from a reference pathway through KEGG orthologs, so not all of it need apply to this organism.
Only part of this genome's gene assignments is listed here.

[Methanogenesis, CO2 => methane (module M00567, partly present)]
Step 5: 5,10-Methylenetetrahydromethanopterin <=> 5-Methyl-5,6,7,8-tetrahydromethanopterin. 5,10-Methylenetetrahydromethanopterin + Reduced coenzyme F420 <=> 5-Methyl-5,6,7,8-tetrahydromethanopterin + Coenzyme F420 (R04464, EC 1.5.98.2). Catalysed by 5,10-methylenetetrahydromethanopterin reductase: GCM10025860_00380.
Step 6: 5-Methyl-5,6,7,8-tetrahydromethanopterin + Coenzyme M => 2-(Methylthio)ethanesulfonate. Reaction R04347 (GCM10025860_02770, GCM10025860_15550, GCM10025860_02780, GCM10025860_02790, mtrD, GCM10025860_02810, GCM10025860_02760, GCM10025860_02750, GCM10025860_02740), as in step 4 of module M00357.
Step 7: 2-(Methylthio)ethanesulfonate + Coenzyme B <=> Methane + Coenzyme M 7-mercaptoheptanoylthreonine-phosphate heterodisulfide. Reaction R04541 (GCM10025860_02820, GCM10025860_04460, GCM10025860_02860, GCM10025860_04430, GCM10025860_02830, GCM10025860_04450), as in step 5 of module M00357.
Step 8: Coenzyme M 7-mercaptoheptanoylthreonine-phosphate heterodisulfide <=> Coenzyme B + Coenzyme M. Reaction R11931 (GCM10025860_06160, GCM10025860_26190, GCM10025860_26200), as in step 6 of module M00357. Alternatively: Reaction R11928 (GCM10025860_06160, GCM10025860_26190, GCM10025860_26200), as in step 6 of module M00357. Alternatively: Reaction R11943 (GCM10025860_06160, GCM10025860_26190, GCM10025860_26200, GCM10025860_02570, GCM10025860_27250, GCM10025860_02590, GCM10025860_11700, GCM10025860_14930, GCM10025860_02580), as in step 6 of module M00357. Alternatively: Reaction R11944 (GCM10025860_09590, GCM10025860_11690, GCM10025860_14940, GCM10025860_06160, GCM10025860_26190, GCM10025860_26200, GCM10025860_02590, GCM10025860_11700, GCM10025860_14930, GCM10025860_09600, GCM10025860_11680, GCM10025860_14950), as in step 6 of module M00357.

[Gluconeogenesis, oxaloacetate => fructose-6P (module M00003, partly present)]
Step 1: Oxaloacetate <=> Phosphoenolpyruvate. Reaction R00431 or R00726 or R00341.
Step 2: Phosphoenolpyruvate <=> 2-Phospho-D-glycerate. 2-Phospho-D-glycerate <=> Phosphoenolpyruvate + H2O (R00658, EC 4.2.1.11). Catalysed by enolase 1/2/3: GCM10025860_24900.
Step 3: 2-Phospho-D-glycerate <=> 3-Phospho-D-glycerate (R01518, EC 5.4.2.12). Catalysed by 2,3-bisphosphoglycerate-independent phosphoglycerate mutase: GCM10025860_13010, GCM10025860_18990.
Step 4: 3-Phospho-D-glycerate <=> 3-Phospho-D-glyceroyl phosphate. ATP + 3-Phospho-D-glycerate <=> ADP + 3-Phospho-D-glyceroyl phosphate (R01512, EC 2.7.2.3). Catalysed by phosphoglycerate kinase: GCM10025860_10450.
Step 5: 3-Phospho-D-glyceroyl phosphate <=> D-Glyceraldehyde 3-phosphate. D-Glyceraldehyde 3-phosphate + Orthophosphate + NAD+ <=> 3-Phospho-D-glyceroyl phosphate + NADH + H+ (R01061, EC 1.2.1.59). Catalysed by glyceraldehyde-3-phosphate dehydrogenase (NAD(P)+) (phosphorylating): GCM10025860_12150. Alternatively: D-Glyceraldehyde 3-phosphate + Orthophosphate + NADP+ <=> 3-Phospho-D-glyceroyl phosphate + NADPH + H+ (R01063, EC 1.2.1.59). Catalysed by glyceraldehyde-3-phosphate dehydrogenase (NAD(P)+) (phosphorylating): GCM10025860_12150.
Step 6: D-Glyceraldehyde 3-phosphate <=> Glycerone phosphate (R01015, EC 5.3.1.1). Catalysed by triosephosphate isomerase (TIM): GCM10025860_10440.
Step 7: Glycerone phosphate + D-Glyceraldehyde 3-phosphate <=> D-Fructose 1,6-bisphosphate. D-Fructose 1,6-bisphosphate <=> Glycerone phosphate + D-Glyceraldehyde 3-phosphate (R01068, EC 4.1.2.13). Catalysed by fructose 1,6-bisphosphate aldolase/phosphatase: GCM10025860_28060; fructose-bisphosphate aldolase / 2-amino-3,7-dideoxy-D-threo-hept-6-ulosonate synthase: GCM10025860_20010.
Step 8: D-Fructose 1,6-bisphosphate <=> D-Fructose 6-phosphate. D-Fructose 1,6-bisphosphate + H2O <=> D-Fructose 6-phosphate + Orthophosphate (R00762, EC 3.1.3.11). Catalysed by fructose 1,6-bisphosphate aldolase/phosphatase: GCM10025860_28060.

[Methionine biosynthesis, aspartate => homoserine => methionine (module M00017, partly present)]
Step 1: L-Aspartate <=> 4-Phospho-L-aspartate. Reaction R00480 (GCM10025860_18100), as in step 1 of module M00033.
Step 2: 4-Phospho-L-aspartate <=> L-Aspartate 4-semialdehyde. Reaction R02291 (GCM10025860_18140), as in step 2 of module M00033.
Step 3: L-Aspartate 4-semialdehyde <=> L-Homoserine. L-Homoserine + NAD+ <=> L-Aspartate 4-semialdehyde + NADH + H+ (R01773, EC 1.1.1.3). Catalysed by homoserine dehydrogenase: GCM10025860_03870, GCM10025860_19000. Alternatively: L-Homoserine + NADP+ <=> L-Aspartate 4-semialdehyde + NADPH + H+ (R01775, EC 1.1.1.3). Catalysed by homoserine dehydrogenase: GCM10025860_03870, GCM10025860_19000.
Step 4: L-Homoserine <=> O-Succinyl-L-homoserine. Succinyl-CoA + L-Homoserine <=> CoA + O-Succinyl-L-homoserine (R01777, EC 2.3.1.46). Catalysed by homoserine O-acetyltransferase/O-succinyltransferase: GCM10025860_06500.
Step 5: O-Succinyl-L-homoserine <=> L-Cystathionine. Reaction R03260.
Step 6: From the product of step 3: L-Homoserine <=> O-Phospho-L-homoserine. Reaction R01771.
Step 7: O-Phospho-L-homoserine <=> L-Cystathionine. Reaction R13363.
Step 8: L-Cystathionine <=> L-Homocysteine. Reaction R01286.
Step 9: L-Homocysteine <=> L-Methionine. 5-Methyltetrahydropteroyltri-L-glutamate + L-Homocysteine <=> Tetrahydropteroyltri-L-glutamate + L-Methionine (R04405, EC 2.1.1.14). Catalysed by 5-methyltetrahydropteroyltriglutamate--homocysteine methyltransferase: GCM10025860_14440.

[Methanofuran biosynthesis (module M00935, partly present)]
Step 1: D-Glyceraldehyde 3-phosphate <=> (5-Formylfuran-3-yl)methyl phosphate. (5-Formylfuran-3-yl)methyl phosphate + Orthophosphate + 2 H2O <=> 2 D-Glyceraldehyde 3-phosphate (R10935, EC 4.2.3.153). Catalysed by (5-formylfuran-3-yl)methyl phosphate synthase: GCM10025860_23080.
Step 2: (5-Formylfuran-3-yl)methyl phosphate <=> [5-(Aminomethyl)furan-3-yl]methyl phosphate. Reaction R11038.
Step 3: [5-(Aminomethyl)furan-3-yl]methyl phosphate <=> [5-(Aminomethyl)furan-3-yl]methyl diphosphate. [5-(Aminomethyl)furan-3-yl]methyl phosphate + ATP <=> [5-(Aminomethyl)furan-3-yl]methyl diphosphate + ADP (R11039, EC 2.7.4.31). Catalysed by 5-(aminomethyl)-3-furanmethanol phosphate kinase: GCM10025860_01110.
Step 4: New starting compound: L-Tyrosine <=> Tyramine. L-Tyrosine <=> Tyramine + CO2 (R00736, EC 4.1.1.25). Catalysed by tyrosine decarboxylase / aspartate 1-decarboxylase: GCM10025860_02380.
Step 5: Tyramine <=> gamma-Glutamyltyramine. ATP + Tyramine + L-Glutamate <=> ADP + Orthophosphate + gamma-Glutamyltyramine (R10902, EC 6.3.4.24). Catalysed by tyramine---L-glutamate ligase: GCM10025860_17600.
Step 6: [5-(Aminomethyl)furan-3-yl]methyl diphosphate + gamma-Glutamyltyramine <=> (4-{4-[2-(gamma-L-Glutamylamino)ethyl]phenoxymethyl}furan-2-yl)methanamine. [5-(Aminomethyl)furan-3-yl]methyl diphosphate + gamma-Glutamyltyramine <=> (4-{4-[2-(gamma-L-Glutamylamino)ethyl]phenoxymethyl}furan-2-yl)methanamine + Diphosphate (R11040, EC 2.5.1.131). Catalysed by (4-(4-[2-(gamma-L-glutamylamino)ethyl]phenoxymethyl)furan-2-yl)methanamine synthase: GCM10025860_17610.

[Ornithine-ammonia cycle (module M00978, partly present)]
Step 1: Ammonia <=> L-Glutamine. ATP + L-Glutamate + Ammonia <=> ADP + Orthophosphate + L-Glutamine (R00253, EC 6.3.1.2). Catalysed by glutamine synthetase: GCM10025860_09630, GCM10025860_18470.
Step 2: L-Glutamine <=> Carbamoyl phosphate. 2 ATP + L-Glutamine + HCO3- + H2O <=> 2 ADP + Orthophosphate + L-Glutamate + Carbamoyl phosphate (R00575, EC 6.3.5.5). Catalysed by carbamoyl-phosphate synthase large subunit: carB (GCM10025860_13660); carbamoyl-phosphate synthase small subunit: GCM10025860_13670.
Step 3: Carbamoyl phosphate <=> L-Citrulline. Reaction R01398.
Step 4: L-Citrulline <=> N-(L-Arginino)succinate. ATP + L-Citrulline + L-Aspartate <=> AMP + Diphosphate + N-(L-Arginino)succinate (R01954, EC 6.3.4.5). Catalysed by argininosuccinate synthase: GCM10025860_04350.
Step 5: N-(L-Arginino)succinate <=> L-Arginine. N-(L-Arginino)succinate <=> Fumarate + L-Arginine (R01086, EC 4.3.2.1). Catalysed by argininosuccinate lyase: GCM10025860_27850.
Step 6: L-Arginine <=> CO2 + Ammonia. Reaction R13308.

[UDP-GalNAc biosynthesis, Fru-6P => UDP-GalNAc (module M01002, partly present)]
Step 1: D-Fructose 6-phosphate <=> D-Glucosamine 6-phosphate. Reaction R00768 (GCM10025860_16360), as in step 1 of module M00909.
Step 2: D-Glucosamine 6-phosphate <=> D-Galactosamine 6-phosphate. Reaction R12220.
Step 3: D-Galactosamine 6-phosphate <=> alpha-D-Galactosamine 1-phosphate. Reaction R12221.
Step 4: alpha-D-Galactosamine 1-phosphate <=> N-Acetyl-alpha-D-galactosamine 1-phosphate. Acetyl-CoA + alpha-D-Galactosamine 1-phosphate <=> CoA + N-Acetyl-alpha-D-galactosamine 1-phosphate (R12242, EC 2.3.1.276). Catalysed by UDP-N-acetylglucosamine diphosphorylase / glucose-1-phosphate thymidylyltransferase / UDP-N-acetylgalactosamine diphosphorylase / glucosamine-1-phosphate N-acetyltransferase / galactosamine-1-phosphate N-acetyltransferase: GCM10025860_12990.
Step 5: N-Acetyl-alpha-D-galactosamine 1-phosphate <=> UDP-N-acetyl-D-galactosamine. UTP + N-Acetyl-alpha-D-galactosamine 1-phosphate <=> Diphosphate + UDP-N-acetyl-D-galactosamine (R10183, EC 2.7.7.83). Catalysed by UDP-N-acetylglucosamine diphosphorylase / glucose-1-phosphate thymidylyltransferase / UDP-N-acetylgalactosamine diphosphorylase / glucosamine-1-phosphate N-acetyltransferase / galactosamine-1-phosphate N-acetyltransferase: GCM10025860_12990.

[Serine biosynthesis, glycerate-3P => serine (module M00020, partly present)]
Step 1: 3-Phospho-D-glycerate <=> 3-Phosphonooxypyruvate. 3-Phospho-D-glycerate + NAD+ <=> 3-Phosphonooxypyruvate + NADH + H+ (R01513, EC 1.1.1.95). Catalysed by D-3-phosphoglycerate dehydrogenase / 2-oxoglutarate reductase: GCM10025860_01280.
Step 2: 3-Phosphonooxypyruvate <=> O-Phospho-L-serine. Reaction R04173.
Step 3: O-Phospho-L-serine <=> L-Serine. O-Phospho-L-serine + H2O <=> L-Serine + Orthophosphate (R00582, EC 3.1.3.3). Catalysed by phosphoserine phosphatase: GCM10025860_11540.

[GABA (gamma-Aminobutyrate) shunt (module M00027, partly present)]
Step 1: L-Glutamate <=> 4-Aminobutanoate. L-Glutamate <=> 4-Aminobutanoate + CO2 (R00261, EC 4.1.1.15). Catalysed by glutamate decarboxylase: GCM10025860_00440.
Step 2: 4-Aminobutanoate <=> Succinate semialdehyde. 4-Aminobutanoate + 2-Oxoglutarate <=> Succinate semialdehyde + L-Glutamate (R01648, EC 2.6.1.19). Catalysed by 4-aminobutyrate aminotransferase: GCM10025860_07020.
Step 3: Succinate semialdehyde <=> Succinate. Reaction R00713 or R00714.

[Further reactions]
  3-Oxohexanoyl-CoA <=> Butanoyl-CoA + Acetyl-CoA. Acetyl-CoA + Butanoyl-CoA <=> CoA + 3-Oxohexanoyl-CoA (R01177, EC 2.3.1.9). Catalysed by acetyl-CoA C-acetyltransferase: GCM10025860_18210.
  Acetoacetyl-CoA <=> Acetyl-CoA. 2 Acetyl-CoA <=> CoA + Acetoacetyl-CoA (R00238, EC 2.3.1.9). Catalysed by acetyl-CoA C-acetyltransferase: GCM10025860_18210.
  Pyruvate <=> Phosphoenolpyruvate. ATP + Pyruvate + H2O <=> AMP + Phosphoenolpyruvate + Orthophosphate (R00199, EC 2.7.9.2). Catalysed by pyruvate, water dikinase: GCM10025860_02390.
  2-Oxoglutarate <=> L-Glutamate. L-Glutamate + NADP+ + H2O <=> 2-Oxoglutarate + Ammonia + NADPH + H+ (R00248, EC 1.4.1.4). Catalysed by glutamate dehydrogenase (NADP+): GCM10025860_21790.
  L-Methionine <=> S-Adenosyl-L-methionine. Orthophosphate + Diphosphate + S-Adenosyl-L-methionine <=> ATP + L-Methionine + H2O (R00177, EC 2.5.1.6). Catalysed by S-adenosylmethionine synthetase: GCM10025860_06260.
  S-Methyl-5-thio-D-ribose 1-phosphate <=> S-Methyl-5-thio-D-ribulose 1-phosphate (R04420, EC 5.3.1.23). Catalysed by methylthioribose-1-phosphate isomerase: GCM10025860_26320.
  Cobalt-factor III <=> Cobalt-precorrin 4. S-Adenosyl-L-methionine + Cobalt-factor III + Reduced acceptor <=> S-Adenosyl-L-homocysteine + Cobalt-precorrin 4 + Acceptor (R11580, EC 2.1.1.272). Catalysed by precorrin-3B C17-methyltransferase / cobalt-factor III methyltransferase: GCM10025860_15590.
  Cobalt-precorrin 4 <=> Cobalt-precorrin 5A. Cobalt-precorrin 4 + S-Adenosyl-L-methionine <=> Cobalt-precorrin 5A + S-Adenosyl-L-homocysteine (R05810, EC 2.1.1.271). Catalysed by precorrin-4/cobalt-precorrin-4 C11-methyltransferase: cbiF (GCM10025860_24730).
  Cobalt-precorrin 8 <=> Cobyrinate (R05814, EC 5.4.99.60). Catalysed by precorrin-8X/cobalt-precorrin-8 methylmutase: cbiC (GCM10025860_16120).
  Cobyrinate <=> Cob(II)yrinate a,c diamide. Cobyrinate + 2 L-Glutamine + 2 ATP + 2 H2O <=> Cob(II)yrinate a,c diamide + 2 L-Glutamate + 2 ADP + 2 Orthophosphate (R05815, EC 6.3.5.11). Catalysed by cobyrinic acid a,c-diamide synthase: GCM10025860_07620.
  5-Phospho-alpha-D-ribose 1-diphosphate + L-Glutamine <=> 5-Phosphoribosylamine. 5-Phosphoribosylamine + Diphosphate + L-Glutamate <=> L-Glutamine + 5-Phospho-alpha-D-ribose 1-diphosphate + H2O (R01072, EC 2.4.2.14). Catalysed by amidophosphoribosyltransferase: GCM10025860_11980.
  5'-Phosphoribosyl-N-formylglycinamide <=> 2-(Formamido)-N1-(5'-phosphoribosyl)acetamidine. ATP + 5'-Phosphoribosyl-N-formylglycinamide + L-Glutamine + H2O <=> ADP + Orthophosphate + 2-(Formamido)-N1-(5'-phosphoribosyl)acetamidine + L-Glutamate (R04463, EC 6.3.5.3). Catalysed by phosphoribosylformylglycinamidine synthase subunit PurQ / glutaminase: GCM10025860_16320.
  5-Carboxyamino-1-(5-phospho-D-ribosyl)imidazole <=> 1-(5-Phospho-D-ribosyl)-5-amino-4-imidazolecarboxylate (R07405, EC 5.4.99.18). Catalysed by 5-(carboxyamino)imidazole ribonucleotide mutase: GCM10025860_06010.
  1-(5'-Phosphoribosyl)-5-amino-4-(N-succinocarboxamide)-imidazole <=> 1-(5'-Phosphoribosyl)-5-amino-4-imidazolecarboxamide. 1-(5'-Phosphoribosyl)-5-amino-4-(N-succinocarboxamide)-imidazole <=> Fumarate + 1-(5'-Phosphoribosyl)-5-amino-4-imidazolecarboxamide (R04559, EC 4.3.2.2). Catalysed by adenylosuccinate lyase: GCM10025860_08780.
  1-(5'-Phosphoribosyl)-5-amino-4-imidazolecarboxamide <=> 1-(5'-Phosphoribosyl)-5-formamido-4-imidazolecarboxamide. Formate + ATP + 1-(5'-Phosphoribosyl)-5-amino-4-imidazolecarboxamide <=> ADP + Orthophosphate + 1-(5'-Phosphoribosyl)-5-formamido-4-imidazolecarboxamide (R06975, EC 6.3.4.23). Catalysed by 5-formaminoimidazole-4-carboxamide-1-(beta)-D-ribofuranosyl 5'-monophosphate synthetase: purP (GCM10025860_03410).
  Acetoacetyl-CoA + Acetyl-CoA <=> (S)-3-Hydroxy-3-methylglutaryl-CoA. (S)-3-Hydroxy-3-methylglutaryl-CoA + CoA <=> Acetyl-CoA + H2O + Acetoacetyl-CoA (R01978, EC 2.3.3.10). Catalysed by hydroxymethylglutaryl-CoA synthase: GCM10025860_18220.
  (R)-5-Phosphomevalonate <=> trans-Anhydromevalonate 5-phosphate. (R)-5-Phosphomevalonate <=> trans-Anhydromevalonate 5-phosphate + H2O (R12894, EC 4.2.1.182). Catalysed by phosphomecalonate degydratase small subunit: GCM10025860_08750.
  trans-Anhydromevalonate 5-phosphate <=> Isopentenyl phosphate. trans-Anhydromevalonate 5-phosphate <=> Isopentenyl phosphate + CO2 (R12895, EC 4.1.1.126). Catalysed by anhydromevalonate phosphate decarboxylase: GCM10025860_06000.
  Pyruvate <=> (S)-2-Acetolactate. (S)-2-Acetolactate + CO2 <=> 2 Pyruvate (R00226, EC 2.2.1.6). Catalysed by acetolactate synthase I/II/III large subunit: GCM10025860_07430, GCM10025860_22940, GCM10025860_28760; acetolactate synthase I/III small subunit: GCM10025860_07420.
  3-Methyl-2-oxobutanoic acid <=> L-Valine. L-Valine + 2-Oxoglutarate <=> 3-Methyl-2-oxobutanoic acid + L-Glutamate (R01214, EC 2.6.1.42). Catalysed by branched-chain amino acid aminotransferase: GCM10025860_07370.
  2-Oxobutanoate <=> (S)-2-Aceto-2-hydroxybutanoate. Pyruvate + 2-Oxobutanoate <=> (S)-2-Aceto-2-hydroxybutanoate + CO2 (R08648, EC 2.2.1.6). Catalysed by acetolactate synthase I/II/III large subunit: GCM10025860_07430, GCM10025860_22940, GCM10025860_28760; acetolactate synthase I/III small subunit: GCM10025860_07420.
  (S)-3-Methyl-2-oxopentanoic acid <=> L-Isoleucine. L-Isoleucine + 2-Oxoglutarate <=> (S)-3-Methyl-2-oxopentanoic acid + L-Glutamate (R02199, EC 2.6.1.42). Catalysed by branched-chain amino acid aminotransferase: GCM10025860_07370.
  L-2-Aminoadipate <=> 2-Oxoadipate. L-2-Aminoadipate + 2-Oxoglutarate <=> 2-Oxoadipate + L-Glutamate (R01939, EC 2.6.1.39). Catalysed by 2-aminoadipate transaminase: GCM10025860_26070.
  Precorrin 3B <=> Precorrin 4. S-Adenosyl-L-methionine + Precorrin 3B <=> S-Adenosyl-L-homocysteine + Precorrin 4 (R05180, EC 2.1.1.131). Catalysed by precorrin-3B C17-methyltransferase / cobalt-factor III methyltransferase: GCM10025860_15590.
  Precorrin 4 <=> Precorrin 5. S-Adenosyl-L-methionine + Precorrin 4 <=> S-Adenosyl-L-homocysteine + Precorrin 5 (R05181, EC 2.1.1.133). Catalysed by precorrin-4/cobalt-precorrin-4 C11-methyltransferase: cbiF.
  Precorrin 8X <=> Hydrogenobyrinate (R05177, EC 5.4.99.61). Catalysed by precorrin-8X/cobalt-precorrin-8 methylmutase: cbiC.
  Hydrogenobyrinate <=> Hydrogenobyrinate a,c diamide. Hydrogenobyrinate + 2 L-Glutamine + 2 ATP + 2 H2O <=> Hydrogenobyrinate a,c diamide + 2 Orthophosphate + 2 L-Glutamate + 2 ADP (R05224, EC 6.3.5.9). Catalysed by cobyrinic acid a,c-diamide synthase: GCM10025860_07620.
  Hydrogenobyrinate a,c diamide <=> Cob(II)yrinate a,c diamide. Hydrogenobyrinate a,c diamide + Cobalt ion + ATP + H2O <=> Cob(II)yrinate a,c diamide + Orthophosphate + ADP + H+ (R05227, EC 6.6.1.2). Catalysed by cobaltochelatase CobN: GCM10025860_15870, GCM10025860_15880.
  Glycine <=> L-Serine. 5,10-Methylenetetrahydrofolate + Glycine + H2O <=> Tetrahydrofolate + L-Serine (R00945, EC 2.1.2.1). Catalysed by glycine hydroxymethyltransferase: GCM10025860_06180.
  5-Aminolevulinate <=> Porphobilinogen. 2 5-Aminolevulinate <=> Porphobilinogen + 2 H2O (R00036, EC 4.2.1.24). Catalysed by porphobilinogen synthase: GCM10025860_18550.
  2-Phosphoglycolate <=> Glycolate. 2-Phosphoglycolate + H2O <=> Glycolate + Orthophosphate (R01334, EC 3.1.3.18). Catalysed by phosphoglycolate phosphatase: GCM10025860_22950; phosphoglycolate phosphatase: GCM10025860_13330.
  Glyoxylate + L-Glutamate <=> 2-Oxoglutarate + Glycine. Glycine + 2-Oxoglutarate <=> Glyoxylate + L-Glutamate (R00372, EC 2.6.1.-). Catalysed by 2-aminoadipate transaminase: GCM10025860_26070.
  Glyoxylate <=> Glycine. L-Alanine + Glyoxylate <=> Pyruvate + Glycine (R00369, EC 2.6.1.-). Catalysed by 2-aminoadipate transaminase: GCM10025860_26070.
  Glycine <=> Ammonia. Glycine + Tetrahydrofolate + NAD+ <=> 5,10-Methylenetetrahydrofolate + Ammonia + CO2 + NADH + H+ (R01221, EC 1.4.1.27). Catalysed by dihydrolipoyl dehydrogenase: GCM10025860_11330.
  FMN <=> FAD. ATP + FMN <=> Diphosphate + FAD (R00161, EC 2.7.7.2). Catalysed by FAD synthetase: GCM10025860_17490.
  Adenylyl-[sulfur-carrier protein] <=> Thiocarboxy-[sulfur-carrier protein]. [Enzyme]-S-sulfanylcysteine + Adenylyl-[sulfur-carrier protein] + Reduced acceptor <=> AMP + Thiocarboxy-[sulfur-carrier protein] + [Enzyme]-cysteine + Acceptor (R07461, EC 2.8.1.4). Catalysed by tRNA uracil 4-sulfurtransferase: GCM10025860_19130.
  Aminoimidazole ribotide <=> 4-Amino-2-methyl-5-(phosphooxymethyl)pyrimidine. Aminoimidazole ribotide + S-Adenosyl-L-methionine <=> 4-Amino-2-methyl-5-(phosphooxymethyl)pyrimidine + 5'-Deoxyadenosine + L-Methionine + Formate + CO (R03472, EC 4.1.99.17). Catalysed by phosphomethylpyrimidine synthase: GCM10025860_09680.
  Thiamin monophosphate <=> Thiamin diphosphate. ATP + Thiamin monophosphate <=> ADP + Thiamin diphosphate (R00617, EC 2.7.4.16). Catalysed by thiamine-monophosphate kinase: GCM10025860_05970.
  UDP-glucose <=> UDP-glucuronate. UDP-glucose + H2O + 2 NAD+ <=> UDP-glucuronate + 2 NADH + 2 H+ (R00286, EC 1.1.1.22). Catalysed by UDPglucose 6-dehydrogenase: ugd (GCM10025860_28520).
  Adenosyl cobyrinate a,c diamide <=> Adenosyl cobyrinate hexaamide. Adenosyl cobyrinate a,c diamide + 4 L-Glutamine + 4 ATP + 4 H2O <=> Adenosyl cobyrinate hexaamide + 4 L-Glutamate + 4 Orthophosphate + 4 ADP (R05225, EC 6.3.5.10). Catalysed by adenosylcobyric acid synthase: GCM10025860_14240.
  Adenosyl cobyrinate hexaamide <=> Adenosyl cobinamide. ATP + Adenosyl cobyrinate hexaamide + (R)-1-Aminopropan-2-ol <=> ADP + Orthophosphate + Adenosyl cobinamide (R07302, EC 6.3.1.10). Catalysed by adenosylcobinamide-phosphate synthase: GCM10025860_07120.
  Adenosyl cobyrinate hexaamide <=> Adenosyl cobinamide phosphate. Adenosyl cobyrinate hexaamide + D-1-Aminopropan-2-ol O-phosphate + ATP <=> Adenosyl cobinamide phosphate + ADP + Orthophosphate (R06529, EC 6.3.1.10). Catalysed by adenosylcobinamide-phosphate synthase: GCM10025860_07120.
  Adenosine-GDP-cobinamide + alpha-Ribazole <=> Cobamide coenzyme. Cobamide coenzyme + GMP <=> Adenosine-GDP-cobinamide + alpha-Ribazole (R05223, EC 2.7.8.26). Catalysed by adenosylcobinamide-GDP ribazoletransferase: GCM10025860_02280.
  Phenylacetic acid <=> Phenylacetyl-CoA. ATP + Phenylacetic acid + CoA <=> AMP + Diphosphate + Phenylacetyl-CoA (R02539, EC 6.2.1.30). Catalysed by phenylacetate-CoA ligase: GCM10025860_23330.
  L-Leucine <=> 4-Methyl-2-oxopentanoate. L-Leucine + 2-Oxoglutarate <=> 4-Methyl-2-oxopentanoate + L-Glutamate (R01090, EC 2.6.1.42). Catalysed by branched-chain amino acid aminotransferase: GCM10025860_07370.
  D-Mannose 6-phosphate <=> D-Mannose 1-phosphate (R01818, EC 5.4.2.8). Catalysed by phosphomannomutase / phosphoglucomutase: GCM10025860_09800.
  Oxaloacetate <=> L-Aspartate. L-Aspartate + 2-Oxoglutarate <=> Oxaloacetate + L-Glutamate (R00355, EC 2.6.1.1). Catalysed by aspartate aminotransferase: GCM10025860_24400, GCM10025860_26040.
  (R)-4-Phosphopantoate <=> D-4'-Phosphopantothenate. ATP + (R)-4-Phosphopantoate + beta-Alanine <=> AMP + Diphosphate + D-4'-Phosphopantothenate (R09379, EC 6.3.2.36). Catalysed by 4-phosphopantoate---beta-alanine ligase: GCM10025860_18910.
  D-4'-Phosphopantothenate <=> (R)-4'-Phosphopantothenoyl-L-cysteine. CTP + D-4'-Phosphopantothenate + L-Cysteine <=> CMP + Diphosphate + (R)-4'-Phosphopantothenoyl-L-cysteine (R04231, EC 6.3.2.5). Catalysed by phosphopantothenoylcysteine decarboxylase / phosphopantothenate---cysteine ligase: GCM10025860_03710.
  (R)-4'-Phosphopantothenoyl-L-cysteine <=> Pantetheine 4'-phosphate. (R)-4'-Phosphopantothenoyl-L-cysteine <=> Pantetheine 4'-phosphate + CO2 (R03269, EC 4.1.1.36). Catalysed by phosphopantothenoylcysteine decarboxylase / phosphopantothenate---cysteine ligase: GCM10025860_03710.
  Pantetheine 4'-phosphate <=> Dephospho-CoA. ATP + Pantetheine 4'-phosphate <=> Diphosphate + Dephospho-CoA (R03035, EC 2.7.7.3). Catalysed by pantetheine-phosphate adenylyltransferase: GCM10025860_25990.
  Nitrogen <=> Ammonia. 16 ATP + Nitrogen + 8 Reduced ferredoxin + 8 H+ + 16 H2O <=> 16 Orthophosphate + 16 ADP + 8 Oxidized ferredoxin + 2 Ammonia + Hydrogen (R05185, EC 1.18.6.1). Catalysed by nitrogenase molybdenum-iron protein alpha chain: GCM10025860_09260.
  CO2 <=> Formate. Formate + NADP+ <=> CO2 + NADPH + H+ (R00134, EC 1.17.1.10). Catalysed by formate dehydrogenase (NADP+) alpha subunit: GCM10025860_09010.
  Tetrahydrofolate + Acetyl-CoA <=> CO + 5-Methyltetrahydrofolate. Tetrahydrofolate + Acetyl-CoA <=> 5-Methyltetrahydrofolate + CoA + CO (R10243, EC 2.1.1.258, 2.3.1.169). Catalysed by acetyl-CoA decarbonylase/synthase, CODH/ACS complex subunit delta: GCM10025860_00990; acetyl-CoA decarbonylase/synthase, CODH/ACS complex subunit gamma: GCM10025860_00980.
  IMP <=> Inosine. IMP + H2O <=> Inosine + Orthophosphate (R01126, EC 3.1.3.5). Catalysed by 5'/3'-nucleotidase: GCM10025860_07390.
  AMP <=> Adenosine. AMP + H2O <=> Adenosine + Orthophosphate (R00183, EC 3.1.3.5). Catalysed by 5'/3'-nucleotidase: GCM10025860_07390.
  Carbamoyl phosphate <=> N-Carbamoyl-L-aspartate. Carbamoyl phosphate + L-Aspartate <=> Orthophosphate + N-Carbamoyl-L-aspartate (R01397, EC 2.1.3.2). Catalysed by aspartate carbamoyltransferase catalytic subunit: GCM10025860_07150; aspartate carbamoyltransferase regulatory subunit: GCM10025860_23950.
  Orotidine 5'-phosphate <=> UMP. Orotidine 5'-phosphate <=> UMP + CO2 (R00965, EC 4.1.1.23). Catalysed by orotidine-5'-phosphate decarboxylase: GCM10025860_17270.
  dTMP <=> dTDP. ATP + dTMP <=> ADP + dTDP (R02094, EC 2.7.4.9). Catalysed by dTMP kinase: GCM10025860_00060.
  Chorismate <=> Anthranilate. Chorismate + Ammonia <=> Anthranilate + Pyruvate + H2O (R00985, EC 4.1.3.27). Catalysed by anthranilate synthase component I: GCM10025860_11290; anthranilate synthase component II: GCM10025860_11280.
  Chorismate <=> Anthranilate. Chorismate + L-Glutamine <=> Anthranilate + Pyruvate + L-Glutamate (R00986, EC 4.1.3.27). Catalysed by anthranilate synthase component I: GCM10025860_11290; anthranilate synthase component II: GCM10025860_11280.
  L-Tyrosine <=> 3-(4-Hydroxyphenyl)pyruvate. L-Tyrosine + 2-Oxoglutarate <=> 3-(4-Hydroxyphenyl)pyruvate + L-Glutamate (R00734, EC 2.6.1.1). Catalysed by aspartate aminotransferase: GCM10025860_24400, GCM10025860_26040.
  L-Aspartate <=> beta-Alanine. L-Aspartate <=> beta-Alanine + CO2 (R00489, EC 4.1.1.11, 4.1.1.15). Catalysed by glutamate decarboxylase: GCM10025860_00440; tyrosine decarboxylase / aspartate 1-decarboxylase: GCM10025860_02380.
